One subsystem of AGORA2 Salmonella enterica subsp enterica serovar Enteritidis str CDC 2010K 1729, a genome-scale metabolic model of Salmonella enterica subsp enterica serovar Enteritidis str CDC 2010K 1729, version 2.01: 20 reactions and 13 genes.

1. Amylomaltase (maltotriose), EC 2.4.1.25
   Maltose + maltotriose => D-glucose + Maltotetraose  (cytosol)
   Genes: SEEE1729_RS41130

2. beta-glucosidase (methyl-alpha-D-glucoside), EC 3.2.1.21
   H2O + alpha-Methyl-D-glucoside <=> D-glucose + methanol  (cytosol)
   Genes: SEEE1729_RS42415

3. beta-glucosidase, EC 3.2.1.21
   H2O + beta-Methylglucoside <=> D-glucose + methanol  (cytosol)
   Genes: SEEE1729_RS42415

4. Amylomaltase (maltotetraose), EC 2.4.1.25
   Maltose + Maltotetraose => D-glucose + maltopentaose  (cytosol)
   Genes: SEEE1729_RS41130

5. Amylomaltase (maltopentaose), EC 2.4.1.25
   Maltose + maltopentaose => D-glucose + Maltohexaose  (cytosol)
   Genes: SEEE1729_RS41130

6. Amylomaltase (maltohexaose), EC 2.4.1.25
   Maltose + Maltohexaose => D-glucose + maltoheptaose  (cytosol)
   Genes: SEEE1729_RS41130

7. Maltodextrin phosphorylase (maltoheptaose), EC 2.4.1.1
   maltoheptaose + phosphate <=> D-Glucose 1-phosphate + Maltohexaose  (cytosol)
   Genes: SEEE1729_RS41135

8. Glucose-1-phosphate cytidylyltransferase (EC 2.7.7.33)
   CTP + D-Glucose 1-phosphate + H+ <=> CDPglucose + Diphosphate  (cytosol)
   Genes: SEEE1729_RS38185

9. Maltodextrin phosphorylase (maltopentaose), EC 2.4.1.1
   maltopentaose + phosphate <=> D-Glucose 1-phosphate + Maltotetraose  (cytosol)
   Genes: SEEE1729_RS41135

10. Maltodextrin phosphorylase (maltohexaose), EC 2.4.1.1
   Maltohexaose + phosphate <=> D-Glucose 1-phosphate + maltopentaose  (cytosol)
   Genes: SEEE1729_RS41135

11. 1,4-beta-D-Glucan glucohydrolase, EC 3.2.1.21
   cellobiose + H2O => 2 D-glucose  (cytosol)
   Genes: SEEE1729_RS42415

12. glycogen synthase (ADPGlc), EC 2.4.1.21
   ADP alpha-D-glucoside(2-) => ADP + Glycogen + H+  (cytosol)
   Genes: SEEE1729_RS41235

13. glycogen phosphorylase
   Glycogen + phosphate => D-Glucose 1-phosphate  (cytosol)
   Genes: SEEE1729_RS41135 or SEEE1729_RS41230

14. Alpha-Glucosidase, EC 3.2.1.20
   H2O + Maltose => 2 D-glucose  (cytosol)
   Genes: SEEE1729_RS28935

15. maltose-6-phosphate hydrolase, EC 3.2.1.122
   H2O + Maltose 6-phosphate => D-Glucose 6-phosphate + D-glucose  (cytosol)

16. alpha,alpha-trehalose-phosphate synthase (UDP-forming), EC 2.4.1.15
   D-Glucose 6-phosphate + UDPglucose => H+ + alpha,alpha-Trehalose 6-phosphate + UDP  (cytosol)
   Genes: SEEE1729_RS33420

17. trehalose-6-phosphate hydrolase, EC 3.2.1.93
   H2O + alpha,alpha-Trehalose 6-phosphate => D-Glucose 6-phosphate + D-glucose  (cytosol)
   Genes: SEEE1729_RS40250

18. trehalose-phosphatase, EC 3.1.3.12
   H2O + alpha,alpha-Trehalose 6-phosphate => phosphate + Trehalose  (cytosol)
   Genes: SEEE1729_RS33415

19. Alpha, Alpha-Trehalase, EC 3.2.1.28
   H2O + Trehalose => 2 D-glucose  (cytosol)
   Genes: SEEE1729_RS34175 or SEEE1729_RS41565

20. maltose O-acetyltransferase, EC 2.3.1.79
   Acetyl-CoA + Maltose <=> Acetyl-maltose + CoA  (cytosol)
   Genes: SEEE1729_RS29280

Subsystem: Starch and sucrose metabolism